Pathway: Bacterial invasion of epithelial cells - Listeria monocytogenes J0161
KEGG pathway lmj05100
Organism: Listeria monocytogenes J0161 (Prokaryotes > Bacteria > Bacilli > Listeria)
Derived from the reference map by orthology, which does not show that the pathway is active here.
Class: Human Diseases > Infectious disease: bacterial

Many pathogenic bacteria can invade phagocytic and non-phagocytic cells and colonize them intracellularly, then become disseminated to other cells. Invasive bacteria induce their own uptake by non-phagocytic host cells (e.g. epithelial cells) using two mechanisms referred to as zipper model and trigger model. Listeria, Staphylococcus, Streptococcus, and Yersinia are examples of bacteria that enter using the zipper model. These bacteria express proteins on their surfaces that interact with cellular receptors, initiating signalling cascades that result in close apposition of the cellular membrane around the entering bacteria. Shigella and Salmonella are the examples of bacteria entering cells using the trigger model. These bacteria use type III secretion systems to inject protein effectors that interact with the actin cytoskeleton.

## Genes
- LMOG_02566: internalin
- LMOG_02646: internalin
- LMOG_02500: internalin [K13731]
- LMOG_02645: internalin
- LMOG_03316: N-acetylmuramoyl-L-alanine amidase, family 2 [K13731]
